One subsystem of blankName (saracardoso/Metabolic_Models), a genome-scale metabolic model of Homo sapiens: 242 reactions (part 1 of 2).

1. Metabolism (Formation/Degradation) of AlaArgCys
   2 H2O + Alanyl-Arginyl-Cysteine => alanine + arginine + cysteine  (cytosol) Closed in the default model.

2. Metabolism (Formation/Degradation) of ArgAlaAla
   arginine + D-alanyl-D-alanine => H2O + Arginyl-Alanyl-Alanine  (cytosol)
   MetaNetX MNXR154704 Closed in the default model.

3. Metabolism (Formation/Degradation) of ArgGlyGly
   arginine + Glycyl-Glycine => H2O + Arginyl-Glycyl-Glycine  (cytosol) Closed in the default model.

4. Metabolism (Formation/Degradation) of AlaArgGly
   2 H2O + Alanyl-Arginyl-Glycine => alanine + arginine + glycine  (cytosol) Closed in the default model.

5. Metabolism (Formation/Degradation) of AlaAsnLeu
   2 H2O + Alanyl-Asparaginyl-Leucine => alanine + asparagine + leucine  (cytosol) Closed in the default model.

6. Metabolism (Formation/Degradation) of AlaGlyLys
   2 H2O + Alanyl-Glycyl-Lysine => alanine + glycine + lysine  (cytosol) Closed in the default model.

7. Metabolism (Formation/Degradation) of AlaHisAla
   2 H2O + Alanyl-Histidyl-Alanine => 2 alanine + histidine  (cytosol) Closed in the default model.

8. Metabolism (Formation/Degradation) of AlaLysThr
   2 H2O + Alanyl-Lysine-Threonine => alanine + lysine + threonine  (cytosol) Closed in the default model.

9. Metabolism (Formation/Degradation) of ArgAlaPhe
   2 H2O + Arginyl-Alanine-Phenylalanine => alanine + arginine + phenylalanine  (cytosol) Closed in the default model.

10. Metabolism (Formation/Degradation) of ArgAlaThr
   2 H2O + Arginyl-Alanyl-Threonine => alanine + arginine + threonine  (cytosol) Closed in the default model.

11. Metabolism (Formation/Degradation) of ArgArg
   H2O + Arginyl-Arginine => 2 arginine  (cytosol) Closed in the default model.

12. Metabolism (Formation/Degradation) of ArgArgLys
   2 H2O + Arginyl-Arginyl-Lysine => 2 arginine + lysine  (cytosol) Closed in the default model.

13. Metabolism (Formation/Degradation) of ArgArgMet
   2 H2O + Arginyl-Arginyl-Metheonine => 2 arginine + methionine  (cytosol) Closed in the default model.

14. Metabolism (Formation/Degradation) of ArgCysGly
   2 H2O + Arginyl-Cystinyl-Glycine => arginine + cysteine + glycine  (cytosol) Closed in the default model.

15. Metabolism (Formation/Degradation) of ArgCysSer
   2 H2O + Arginyl-Cystinyl-Serine => arginine + cysteine + serine  (cytosol) Closed in the default model.

16. Metabolism (Formation/Degradation) of ArgGluGlu
   2 H2O + Arginyl-Glutamyl-Glutamate => arginine + 2 glutamate  (cytosol) Closed in the default model.

17. Metabolism (Formation/Degradation) of ArgGluPro
   2 H2O + Arginyl-Glutamyl-Proline => arginine + glutamate + proline  (cytosol) Closed in the default model.

18. Metabolism (Formation/Degradation) of ArgHisThr
   2 H2O + Arginyl-Histidyl-Threonine => arginine + histidine + threonine  (cytosol) Closed in the default model.

19. Metabolism (Formation/Degradation) of ArgLeuPhe
   2 H2O + Arginyl-Leucyl-Phenylalanine => arginine + leucine + phenylalanine  (cytosol) Closed in the default model.

20. Metabolism (Formation/Degradation) of ArgLysAsp
   2 H2O + Arginyl-Lysyl-Aspartate => arginine + aspartate + lysine  (cytosol) Closed in the default model.

21. Metabolism (Formation/Degradation) of ArgPheArg
   2 H2O + Arginyl-Phenylalanine-Arginine => 2 arginine + phenylalanine  (cytosol) Closed in the default model.

22. Metabolism (Formation/Degradation) of ArgProMet
   2 H2O + Arginyl-Prolyl-Methionine => arginine + methionine + proline  (cytosol) Closed in the default model.

23. Metabolism (Formation/Degradation) of ArgProThr
   2 H2O + Arginyl-Prolyl-Threonine => arginine + proline + threonine  (cytosol) Closed in the default model.

24. Metabolism (Formation/Degradation) of ArgSerSer
   2 H2O + Arginyl-Seryl-Serine => arginine + 2 serine  (cytosol) Closed in the default model.

25. Metabolism (Formation/Degradation) of ArgtyrVal
   2 H2O + Argtyrval => arginine + tyrosine + valine  (cytosol) Closed in the default model.

26. Metabolism (Formation/Degradation) of ArgValCys
   2 H2O + Arginyl-Valyl-Cysteine => arginine + cysteine + valine  (cytosol) Closed in the default model.

27. Metabolism (Formation/Degradation) of ArgValTrp
   2 H2O + Arginyl-Valyl-Tryptophan => arginine + tryptophan + valine  (cytosol) Closed in the default model.

28. Metabolism (Formation/Degradation) of TrpGlyLeu
   tryptophan + Glycylleucine => H2O + Tryptophanyl-Glycyl-Leucine  (cytosol) Closed in the default model.

29. Metabolism (Formation/Degradation) of TrpGlyPhe
   tryptophan + Glycyl-Phenylalanine => H2O + Tryptophanyl-Glycyl-Phenylalanine  (cytosol) Closed in the default model.

30. Metabolism (Formation/Degradation) of TrpProGly
   tryptophan + L-Prolinylglycine => H+ + H2O + Tryptophanyl-Prolyl-Glycine  (cytosol) Closed in the default model.

31. Metabolism (Formation/Degradation) of AsnAsnArg
   2 H2O + Asparaginyl-Asparaginyl-Arginine => arginine + 2 asparagine  (cytosol) Closed in the default model.

32. Metabolism (Formation/Degradation) of AsnCysCys
   2 H2O + Asparaginyl-Cysteinyl-Cysteine => asparagine + 2 cysteine  (cytosol) Closed in the default model.

33. Metabolism (Formation/Degradation) of AsnMetPro
   2 H2O + Asparaginyl-Methionyl-Proline => asparagine + methionine + proline  (cytosol) Closed in the default model.

34. Metabolism (Formation/Degradation) of AsnPheAsp
   2 H2O + Asparaginyl-Phenylalanyl-Aspartate => asparagine + aspartate + phenylalanine  (cytosol) Closed in the default model.

35. Metabolism (Formation/Degradation) of AsnPheCys
   2 H2O + Asparaginyl-Phenylalanyl-Cysteine => asparagine + cysteine + phenylalanine  (cytosol) Closed in the default model.

36. Metabolism (Formation/Degradation) of AsntyrGly
   2 H2O + Asparaginyl-Tyrosyl-Glycine => asparagine + glycine + tyrosine  (cytosol) Closed in the default model.

37. Metabolism (Formation/Degradation) of AsntyrPhe
   2 H2O + Asparaginyl-Tyrosyl-Phenylalanine => asparagine + phenylalanine + tyrosine  (cytosol) Closed in the default model.

38. Metabolism (Formation/Degradation) of AsntyrThr
   2 H2O + Asparaginyl-Tyrosyl-Threonine => asparagine + threonine + tyrosine  (cytosol) Closed in the default model.

39. Metabolism (Formation/Degradation) of AspAlaArg
   2 H2O + Asparaginyl-Alanyl-Arginine => alanine + arginine + aspartate  (cytosol) Closed in the default model.

40. Metabolism (Formation/Degradation) of AspAsnGlu
   2 H2O + Aspartyl-Asparaginyl-Glutamate => asparagine + aspartate + glutamate  (cytosol) Closed in the default model.

41. Metabolism (Formation/Degradation) of AspGlu
   H2O + Aspartyl-Glutamate => aspartate + glutamate  (cytosol) Closed in the default model.

42. Metabolism (Formation/Degradation) of AspGluPro
   2 H2O + Aspartyl-Glutamyl-Proline => aspartate + glutamate + proline  (cytosol) Closed in the default model.

43. Metabolism (Formation/Degradation) of AspGluTrp
   2 H2O + Aspartyl-Glutamyl-Tryptophan => aspartate + glutamate + tryptophan  (cytosol) Closed in the default model.

44. Metabolism (Formation/Degradation) of AspHisCys
   2 H2O + Aspartyl-Histidyl-Cysteine => aspartate + cysteine + histidine  (cytosol) Closed in the default model.

45. Metabolism (Formation/Degradation) of AspHisPro
   2 H2O + Aspartyl-Histidyl-Proline => aspartate + histidine + proline  (cytosol) Closed in the default model.

46. Metabolism (Formation/Degradation) of AspLysGlu
   2 H2O + Aspartyl-Lysyl-Glutamate => aspartate + glutamate + lysine  (cytosol) Closed in the default model.

47. Metabolism (Formation/Degradation) of AspLysHis
   2 H2O + Aspartyl-Lysyl-Histidine => aspartate + histidine + lysine  (cytosol) Closed in the default model.

48. Metabolism (Formation/Degradation) of AspMetAsp
   2 H2O + Aspartyl-Methionyl-Aspartate => 2 aspartate + methionine  (cytosol) Closed in the default model.

49. Metabolism (Formation/Degradation) of AspProLys
   2 H2O + Aspartyl-Prolyl-Lysine => aspartate + lysine + proline  (cytosol) Closed in the default model.

50. Metabolism (Formation/Degradation) of AspValAsn
   2 H2O + Aspartyl-Valyl-Asparagine => asparagine + aspartate + valine  (cytosol) Closed in the default model.

51. Metabolism (Formation/Degradation) of CysAsnMet
   2 H2O + Cystyl-Asparaginyl-Methionine => asparagine + cysteine + methionine  (cytosol) Closed in the default model.

52. Metabolism (Formation/Degradation) of CysAspPhe
   2 H2O + Cystyl-Aspartyl-Phenylalanine => aspartate + cysteine + phenylalanine  (cytosol) Closed in the default model.

53. Metabolism (Formation/Degradation) of CysCys
   H2O + Cystyl-Cysteine => 2 cysteine  (cytosol) Closed in the default model.

54. Metabolism (Formation/Degradation) of CysGlnMet
   2 H2O + Cystyl-Glutaminyl-Methionine => cysteine + glutamine + methionine  (cytosol) Closed in the default model.

55. Metabolism (Formation/Degradation) of CysGluHis
   2 H2O + Cystyl-Glutamyl-Histidine => cysteine + glutamate + histidine  (cytosol) Closed in the default model.

56. Metabolism (Formation/Degradation) of CysGluTrp
   2 H2O + Cystyl-Glutamyl-Tryptophan => cysteine + glutamate + tryptophan  (cytosol) Closed in the default model.

57. Metabolism (Formation/Degradation) of CysLeuThr
   2 H2O + Cystyl-Leucyl-Threonine => cysteine + leucine + threonine  (cytosol) Closed in the default model.

58. Metabolism (Formation/Degradation) of CysSerMet
   2 H2O + Cystyl-Seryl-Methionine => cysteine + methionine + serine  (cytosol) Closed in the default model.

59. Metabolism (Formation/Degradation) of CystyrAsn
   2 H2O + Cystyl-Tyrosyl-Asparagine => asparagine + cysteine + tyrosine  (cytosol) Closed in the default model.

60. Metabolism (Formation/Degradation) of GlnAsnGln
   2 H2O + Glutaminyl-Asparaginyl-Glutamine => asparagine + 2 glutamine  (cytosol) Closed in the default model.

61. Metabolism (Formation/Degradation) of GlnHisHis
   2 H2O + Glutaminyl-Histidyl-Histidine => glutamine + 2 histidine  (cytosol) Closed in the default model.

62. Metabolism (Formation/Degradation) of GlnHisLys
   2 H2O + Glutaminyl-Histidyl-Lysine => glutamine + histidine + lysine  (cytosol) Closed in the default model.

63. Metabolism (Formation/Degradation) of GlnLysLys
   2 H2O + Glutaminyl-Lysyl-Lysine => glutamine + 2 lysine  (cytosol) Closed in the default model.

64. Metabolism (Formation/Degradation) of GlnLysTrp
   2 H2O + Glutaminyl-Lysyl-Tryptophan => glutamine + lysine + tryptophan  (cytosol) Closed in the default model.

65. Metabolism (Formation/Degradation) of GlnProGlu
   2 H2O + Glutaminyl-Prolyl-Glutamate => glutamate + glutamine + proline  (cytosol) Closed in the default model.

66. Metabolism (Formation/Degradation) of GlnTrpGlu
   2 H2O + Glutaminyl-Tryptophanyl-Glutamate => glutamate + glutamine + tryptophan  (cytosol) Closed in the default model.

67. Metabolism (Formation/Degradation) of GlntyrLeu
   2 H2O + Glutaminyl-Tyrosyl-Leucine => glutamine + leucine + tyrosine  (cytosol) Closed in the default model.

68. Metabolism (Formation/Degradation) of GluArgLeu
   2 H2O + Glutaminyl-Arginyl-Leucine => arginine + glutamate + leucine  (cytosol) Closed in the default model.

69. Metabolism (Formation/Degradation) of GluAsnLeu
   2 H2O + Glutaminyl-Asparaginyl-Leucine => asparagine + glutamate + leucine  (cytosol) Closed in the default model.

70. Metabolism (Formation/Degradation) of GluGlu
   H2O + Glutamyl-Glutamate => 2 glutamate  (cytosol) Closed in the default model.

71. Metabolism (Formation/Degradation) of GluIleLys
   2 H2O + Glutamyl-Isoleucyl-Lysine => glutamate + isoleucine + lysine  (cytosol) Closed in the default model.

72. Metabolism (Formation/Degradation) of GluLeu
   H2O + Glutamyl-Leucine => glutamate + leucine  (cytosol) Closed in the default model.

73. Metabolism (Formation/Degradation) of GluMet
   H2O + Glutamyl-Methionine => glutamate + methionine  (cytosol) Closed in the default model.

74. Metabolism (Formation/Degradation) of GluMetHis
   2 H2O + Glutamyl-Methioninyl-Histidine => glutamate + histidine + methionine  (cytosol) Closed in the default model.

75. Metabolism (Formation/Degradation) of GluThr
   H2O + Glutamyl-Threonine => glutamate + threonine  (cytosol) Closed in the default model.

76. Metabolism (Formation/Degradation) of GluThrLys
   2 H2O + Glutamyl-Threonyl-Lysine => glutamate + lysine + threonine  (cytosol) Closed in the default model.

77. Metabolism (Formation/Degradation) of GluTrpAla
   2 H2O + Glutamyl-Tryptophanyl-Alanine => alanine + glutamate + tryptophan  (cytosol) Closed in the default model.

78. Metabolism (Formation/Degradation) of GlyHisAsn
   2 H2O + Glycyl-Histidyl-Asparagine => asparagine + glycine + histidine  (cytosol) Closed in the default model.

79. Metabolism (Formation/Degradation) of GlyHisLys
   2 H2O + Glycyl-Histidyl-Lysine => glycine + histidine + lysine  (cytosol) Closed in the default model.

80. Metabolism (Formation/Degradation) of GlyLysCys
   2 H2O + Glycyl-Lysyl-Cysteine => cysteine + glycine + lysine  (cytosol) Closed in the default model.

81. Metabolism (Formation/Degradation) of GlyLysPhe
   2 H2O + Glycyl-Lysyl-Phenylalanine => glycine + lysine + phenylalanine  (cytosol) Closed in the default model.

82. Metabolism (Formation/Degradation) of GlytyrLys
   2 H2O + Glycyl-Tyrosyl-Lysine => glycine + lysine + tyrosine  (cytosol) Closed in the default model.

83. Metabolism (Formation/Degradation) of GlyValHis
   2 H2O + Glycyl-Valyl-Histidine => glycine + histidine + valine  (cytosol) Closed in the default model.

84. Metabolism (Formation/Degradation) of HisArgCys
   2 H2O + Histidyl-Arginyl-Cysteine => arginine + cysteine + histidine  (cytosol) Closed in the default model.

85. Metabolism (Formation/Degradation) of HisArgSer
   2 H2O + Histidyl-Arginyl-Serine => arginine + histidine + serine  (cytosol) Closed in the default model.

86. Metabolism (Formation/Degradation) of HisAsp
   H2O + Histidyl-Aspartate => aspartate + histidine  (cytosol) Closed in the default model.

87. Metabolism (Formation/Degradation) of HisCysCys
   2 H2O + Histidyl-Cystyl-Cysteine => 2 cysteine + histidine  (cytosol) Closed in the default model.

88. Metabolism (Formation/Degradation) of HisGlnAla
   2 H2O + Histidyl-Glutaminyl-Alanine => alanine + glutamine + histidine  (cytosol) Closed in the default model.

89. Metabolism (Formation/Degradation) of HisGlu
   H2O + Histidyl-Glutamate => glutamate + histidine  (cytosol) Closed in the default model.

90. Metabolism (Formation/Degradation) of HisGluGln
   2 H2O + Histidyl-Glutamyl-Glutamine => glutamate + glutamine + histidine  (cytosol) Closed in the default model.

91. Metabolism (Formation/Degradation) of HisGlyLys
   2 H2O + Histidyl-Lysyl-Lysine => glycine + histidine + lysine  (cytosol) Closed in the default model.

92. Metabolism (Formation/Degradation) of HisHisLys
   2 H2O + Histidyl-Histidyl-Lysine => 2 histidine + lysine  (cytosol) Closed in the default model.

93. Metabolism (Formation/Degradation) of HisLysAla
   2 H2O + Histidyl-Lysyl-Alanine => alanine + histidine + lysine  (cytosol) Closed in the default model.

94. Metabolism (Formation/Degradation) of HisLysGlu
   2 H2O + Histidyl-Lysyl-Glutamate => glutamate + histidine + lysine  (cytosol) Closed in the default model.

95. Metabolism (Formation/Degradation) of HisLysIle
   2 H2O + Histidyl-Lysyl-Isoleucine => histidine + isoleucine + lysine  (cytosol) Closed in the default model.

96. Metabolism (Formation/Degradation) of HisLysThr
   2 H2O + Histidyl-Lysyl-Threonine => histidine + lysine + threonine  (cytosol) Closed in the default model.

97. Metabolism (Formation/Degradation) of HisLysVal
   2 H2O + Histidyl-Lysyl-Valine => histidine + lysine + valine  (cytosol) Closed in the default model.

98. Metabolism (Formation/Degradation) of HisMet
   H2O + Histidyl-Methionine => histidine + methionine  (cytosol) Closed in the default model.

99. Metabolism (Formation/Degradation) of HisMetGln
   2 H2O + Histidyl-Methionyl-Glutamine => glutamine + histidine + methionine  (cytosol) Closed in the default model.

100. Metabolism (Formation/Degradation) of HisPheArg
   2 H2O + Histidyl-Phenylalanyl-Arginine => arginine + histidine + phenylalanine  (cytosol) Closed in the default model.

101. Metabolism (Formation/Degradation) of HisProLys
   2 H2O + Histidyl-Prolyl-Lysine => histidine + lysine + proline  (cytosol) Closed in the default model.

102. Metabolism (Formation/Degradation) of HisTrpHis
   2 H2O + Histidyl-Tryptophanyl-Histidine => 2 histidine + tryptophan  (cytosol) Closed in the default model.

103. Metabolism (Formation/Degradation) of IleArgIle
   2 H2O + Isoleucyl-Arginyl-Isoleucine => arginine + 2 isoleucine  (cytosol) Closed in the default model.

104. Metabolism (Formation/Degradation) of IleAsnHis
   2 H2O + Isoleucyl-Asparaginyl-Histidine => asparagine + histidine + isoleucine  (cytosol) Closed in the default model.

105. Metabolism (Formation/Degradation) of IleAsp
   H2O + Isolecyl-Aspartate => aspartate + isoleucine  (cytosol) Closed in the default model.

106. Metabolism (Formation/Degradation) of IleGlnGlu
   2 H2O + Isolecyl-Glutaminyl-Glutamate => glutamate + glutamine + isoleucine  (cytosol) Closed in the default model.

107. Metabolism (Formation/Degradation) of IleGlyArg
   2 H2O + Isolecyl-Glycyl-Arginine => arginine + glycine + isoleucine  (cytosol) Closed in the default model.

108. Metabolism (Formation/Degradation) of IleProLys
   2 H2O + Isolecyl-Prolyl-Lysine => isoleucine + lysine + proline  (cytosol) Closed in the default model.

109. Metabolism (Formation/Degradation) of IleSerArg
   2 H2O + Isolecyl-Seryl-Arginine => arginine + isoleucine + serine  (cytosol) Closed in the default model.

110. Metabolism (Formation/Degradation) of IleTrptyr
   2 H2O + Isolecyl-Tryptophanyl-Tyrosine => isoleucine + tryptophan + tyrosine  (cytosol) Closed in the default model.

111. Metabolism (Formation/Degradation) of LeuAlaArg
   2 H2O + Leucyl-Alanyl-Arginine => alanine + arginine + leucine  (cytosol) Closed in the default model.

112. Metabolism (Formation/Degradation) of LeuAsnAsp
   2 H2O + Leucyl-Asparaginyl-Aspartate => asparagine + aspartate + leucine  (cytosol) Closed in the default model.

113. Metabolism (Formation/Degradation) of LeuAspLys
   2 H2O + Leucyl-Aspartyl-Lysine => aspartate + leucine + lysine  (cytosol) Closed in the default model.

114. Metabolism (Formation/Degradation) of LeuLeuTrp
   2 H2O + Leucyl-Leucyl-Tryptophan => 2 leucine + tryptophan  (cytosol) Closed in the default model.

115. Metabolism (Formation/Degradation) of LeuPro
   H2O + Leucyl-Proline => leucine + proline  (cytosol) Closed in the default model.

116. Metabolism (Formation/Degradation) of LeuProArg
   2 H2O + Leucyl-Prolyl-Arginine => arginine + leucine + proline  (cytosol) Closed in the default model.

117. Metabolism (Formation/Degradation) of LeuSerTrp
   2 H2O + Leucyl-Seryl-Tryptophan => leucine + serine + tryptophan  (cytosol) Closed in the default model.

118. Metabolism (Formation/Degradation) of LeuTrp
   H2O + Leucyl-Tryptophan => leucine + tryptophan  (cytosol) Closed in the default model.

119. Metabolism (Formation/Degradation) of LeuTrpArg
   2 H2O + Leucyl-Tryptophanyl-Arginine => arginine + leucine + tryptophan  (cytosol) Closed in the default model.

120. Metabolism (Formation/Degradation) of Leutyrtyr
   2 H2O + Leucyl-Tyrosyl-Tyrosine => leucine + 2 tyrosine  (cytosol) Closed in the default model.

121. Metabolism (Formation/Degradation) of LeuVal
   H2O + Leucyl-Valine => leucine + valine  (cytosol) Closed in the default model.

122. Metabolism (Formation/Degradation) of LysArgLeu
   H+ + 2 H2O + Lysyl-Arginyl-Leucine => arginine + leucine + lysine  (cytosol) Closed in the default model.

123. Metabolism (Formation/Degradation) of LysCysHis
   2 H2O + Lysyl-Cysteinyl-Histidine => cysteine + histidine + lysine  (cytosol) Closed in the default model.

Subsystem: Peptide metabolism